model_modified (SysBioChalmers/EnzymeConstrained_humanModels): Nicotinate and nicotinamide metabolism
Organism: Homo sapiens
20 reactions and 40 genes.

- isocitrate + NADP+ => AKG + CO2 + NADPH in the peroxisome. HMR_0712 (EC 1.1.1.42), encoded by IDH1 or IDH2. PMID 15173171, 10521434.
- 2 ferricytochrome B5 + H+ + NADH <=> 2 ferrocytochrome B5 + NAD+ in the cytosol. HMR_3992 (EC 1.6.2.2), encoded by CYB5R4 or CYB5R3 or CYB5R1 or CYB5R2 or CYB5R5. PMID 2500149, 6841358, 7294831, 8143727.
- 3-hydroxyanthranilate + O2 => 2-amino-3-carboxymuconate semialdehyde + H+ in the cytosol. HMR_4228 (EC 1.13.11.6), encoded by HAAO. PMID 12007609.
- H2O + NAD+ => AMP + 2 H+ + nicotinamide D-ribonucleotide in the cytosol. HMR_4263 (EC 3.6.1.22), encoded by NUDT12.
- nicotinamide D-ribonucleotide + PPi <=> H+ + nicotinamide + PRPP in the cytosol. HMR_4262 (EC 2.4.2.12), encoded by NAMPT. PMID 12555668, 1443581, 14612543, 4344987, 6176238.
- H+ + nicotinamide + ribose-1-phosphate <=> nicotinamide ribonucleoside + Pi in the cytosol. HMR_8791 (EC 2.4.2.1), encoded by PNP.
- 2 H+ + PRPP + quinolinate => CO2 + nicotinate ribonucleotide + PPi in the cytosol. HMR_4251 (EC 2.4.2.19), encoded by QPRT. PMID 17868694.
- H2O + nicotinate ribonucleotide => nicotinate D-ribonucleoside + Pi in the cytosol. HMR_4252 (EC 3.1.3.5), encoded by ACP3 or NT5C2 or NT5C1A or NT5C3A or NT5C or NT5E or NT5C3B or RBAK or NT5C1B or NT5M. PMID 11690631, 17405878, 6284244, 7999131.
- nicotinate D-ribonucleoside + Pi => H+ + nicotinate + ribose-1-phosphate in the cytosol. HMR_4662 (EC 2.4.2.1), encoded by PNP. PMID 2301, 37803.
- H+ + nicotinate + PRPP <=> nicotinate ribonucleotide + PPi in the cytosol. HMR_4254 (EC 2.4.2.11), encoded by NAPRT. PMID 17604275.
- ATP + H+ + nicotinate ribonucleotide <=> deamido-NAD + PPi in the cytosol. HMR_4257 (EC 2.7.7.1, 2.7.7.18), encoded by NMNAT2 or NMNAT3 or NMNAT1.
- ATP + deamido-NAD + glutamine + H2O => AMP + glutamate + H+ + NAD+ + PPi in the cytosol. HMR_4260 (EC 6.3.5.1), encoded by NADSYN1. PMID 11947665, 12547821, 2107886.
- ATP + deamido-NAD + NH3 => AMP + NAD+ + PPi in the cytosol. HMR_4261 (EC 6.3.5.1), encoded by NADSYN1.
- H2O + nicotinamide D-ribonucleotide => nicotinamide ribonucleoside + Pi in the cytosol. HMR_4264 (EC 3.1.3.5), encoded by ACP3 or NT5C2 or NT5C1A or NT5C3A or NT5C or NT5E or NT5C3B or NT5C1B or NT5M.
- ATP + NAD+ => ADP + H+ + NADP+ in the cytosol. HMR_4269 (EC 2.7.1.23), encoded by NADK or NADK2. PMID 11594753.
- H2O + NADP+ => NAD+ + Pi in the cytosol. HMR_4270 (EC 3.1.3.2), encoded by ACP3 or ACP5 or ACP4 or ACP1 or PXYLP1 or ACP6 or ACP7.
- ATP + H+ + nicotinate ribonucleotide <=> deamido-NAD + PPi in the nucleus. HMR_4276 (EC 2.7.7.1), encoded by NMNAT1.
- ATP + deamido-NAD + NH3 => AMP + NAD+ + PPi in the nucleus. HMR_4278 (EC 6.3.5.1), encoded by NADSYN1.
- L-arginine + NAD+ => omega-N-(ADP-D-ribosyl)-L-arginine + H+ + nicotinamide in the cytosol. HMR_7623 (EC 2.4.2.31), encoded by SIRT6 or ART4 or ART1 or ART3 or ART5.
- ATP + H+ + nicotinamide D-ribonucleotide => NAD+ + PPi in the nucleus. HMR_8790 (EC 2.7.7.1), encoded by NMNAT1.

Genes: IDH1, IDH2, CYB5R4, CYB5R3, CYB5R1, CYB5R2, CYB5R5, HAAO, QPRT, ACP3, NT5C2, NT5C1A, NT5C3A, NT5C, NT5E, NT5C3B, RBAK, NT5C1B, NT5M, NAPRT, NMNAT2, NMNAT3, NMNAT1, NADSYN1, NAMPT, NUDT12, NADK, NADK2, ACP5, ACP4, ACP1, PXYLP1, ACP6, ACP7, PNP, SIRT6, ART4, ART1, ART3, ART5